Tryptophan metabolism in Lacticaseibacillus rhamnosus
Subsystem of Lactobacillus rhamnosus strain CNCM-I-3698 (Tjmoutinho/Lactobacillus), a genome-scale metabolic model of Lacticaseibacillus rhamnosus. It holds 4 reactions and 3 genes.
The model file names no subsystems; reactions are grouped by the subsystem or pathway that their identifiers have in BiGG, VMH, KEGG or MetaCyc, so a group may be only a fragment of its pathway.

1. rxn03366, EC 1.2.1.-
   H2O + NADP + 5-(2'-Formylethyl)-4,6-dihydroxypicolinate ⇌ NADPH + 2 H+ + 5-(2'-Carboxyethyl)-4,6-dihydroxypicolinate  (cytosol)
   Genes: 47715__SBML_DOTZSBML_DOT__peg_._2995

2. rxn03365, EC 1.2.1.-
   H2O + NAD + 5-(2'-Formylethyl)-4,6-dihydroxypicolinate ⇌ NADH + 2 H+ + 5-(2'-Carboxyethyl)-4,6-dihydroxypicolinate  (cytosol)
   Genes: 47715__SBML_DOTZSBML_DOT__peg_._2995

3. 2-oxoadipate dehydrogenase complex, EC 1.2.4.2, 1.8.1.4, 2.3.1.61
   NAD + CoA + H+ + 2-Oxoadipate ⇌ NADH + CO2 + Glutaryl-CoA  (cytosol)
   Genes: 47715__SBML_DOTZSBML_DOT__peg_._1925

4. Indole-3-acetamide amidohydrolase, EC 3.5.1.4
   H2O + Indole-3-acetamide → NH3 + Indoleacetate  (cytosol)
   Genes: 47715__SBML_DOTZSBML_DOT__peg_._2855

Genes: 47715__SBML_DOTZSBML_DOT__peg_._2995, 47715__SBML_DOTZSBML_DOT__peg_._1925, 47715__SBML_DOTZSBML_DOT__peg_._2855